De Novo Triacylglycerol Biosynthesis TG(18:1(11Z)/22:6(4Z,7Z,10Z,13Z,16Z,19Z)/20:3(5Z,8Z,11Z)) (SMP0154965)

Organism: Bos taurus
Category: Metabolite Pathway / Metabolic
Propagated by homology from SMP0022122

Reactions among these elements
1. Dihydroxyacetone phosphate + NADH => Glycerol 3-phosphate + NAD; catalysed by Glycerol-3-phosphate dehydrogenase [NAD(+)], cytoplasmic (GPD1)
2. cis-Vaccenoyl-CoA + Glycerol 3-phosphate => Coenzyme A + LysoPA(18:1(11Z)/0:0); catalysed by Glycerol-3-phosphate acyltransferase (GNPAT), glycerol-3-phosphate acyltransferase
3. LysoPA(18:1(11Z)/0:0) + Docosahexaenoyl-CoA => Coenzyme A + PA(18:1(11Z)/22:6(4Z,7Z,10Z,13Z,16Z,19Z)); catalysed by 1-Acyl-sn-glycerol-3-phosphate acyltransferase (AGPAT1)
4. PA(18:1(11Z)/22:6(4Z,7Z,10Z,13Z,16Z,19Z)) + Water => DG(18:1(11Z)/22:6(4Z,7Z,10Z,13Z,16Z,19Z)/0:0) + Phosphate; catalysed by Phosphatidate phosphatase
5. DG(18:1(11Z)/22:6(4Z,7Z,10Z,13Z,16Z,19Z)/0:0) + Meadoyl-CoA => TG(18:1(11Z)/22:6(4Z,7Z,10Z,13Z,16Z,19Z)/20:3(5Z,8Z,11Z)) + Coenzyme A; catalysed by Diacylglycerol O-acyltransferase

Proteins
Glycerol-3-phosphate dehydrogenase [NAD(+)], cytoplasmic (GPD1, Q5EA88)

Metabolites
cis-Vaccenoyl-CoA; Coenzyme A; DG(18:1(11Z)/22:6(4Z,7Z,10Z,13Z,16Z,19Z)/0:0); Dihydroxyacetone phosphate; Docosahexaenoyl-CoA; Glycerol 3-phosphate; Hydrogen Ion; LysoPA(18:1(11Z)/0:0); Meadoyl-CoA; NAD; NADH; PA(18:1(11Z)/22:6(4Z,7Z,10Z,13Z,16Z,19Z)); Phosphate; TG(18:1(11Z)/22:6(4Z,7Z,10Z,13Z,16Z,19Z)/20:3(5Z,8Z,11Z)); Water

Description
A triglyceride (TG, triacylglycerol, TAG, or triacylglyceride) is an ester derived from glycerol and three fatty acids. Triglycerides are the main constituents of body fat in humans and other animals, as well as vegetable fat. They are also present in the blood to enable the bidirectional transference of adipose fat and blood glucose from the liver, and are a major component of human skin oils. (Wikipedia) De novo biosynthesis of triglycerides is also known as the phosphatidic acid pathway, and it is mainly associated with the liver and adipose tissue. All membrane-localized enzymes are coloured dark green in the image. First, dihydroxyacetone phosphate (or glycerone phosphate) from glycolysis is used by the cytosolic enzyme glycerol-3-phosphate dehydrogenase [NAD(+)] to synthesize sn-glycerol 3-phosphate. Second, the mitochondrial outer membrane enzyme glycerol-3-phosphate acyltransferase esterifies an acyl-group to the sn-1 position of sn-glycerol 3-phosphate to form 1-acyl-sn-glycerol 3-phosphate (lysophosphatidic acid or LPA). The next three steps are localized to the endoplasmic reticulum membrane. The enzyme 1-acyl-sn-glycerol-3-phosphate acyltransferase converts LPA into phosphatidic acid (1,2-diacyl-sn-glycerol 3-phosphate) by esterifying an acyl-group to the sn-2 position of the glycerol backbone. Next, magnesium-dependent phosphatidate phosphatase catalyzes the conversion of phosphatidic acid into diacylglycerol. Last, the enzyme diacylglycerol O-acyltransferase synthesizes triacylglycerol from diacylglycerol and a fatty acyl-CoA.

References
PMID 16305752, PMID 16276094, PMID 11860120, PMID 19393038, PMID 11827942, PMID 12077321